AGORA2 Helicobacter pylori Shi470, a genome-scale metabolic model of Helicobacter pylori Shi470: subsystems with one or two reactions
Reactions are grouped by the subsystem they have in other AGORA2 strains.

Ascorbate and aldarate metabolism
1. 2-Dehydro-3-deoxy-L-arabinonate hydro-lyase, EC 4.2.1.43
   2-Dehydro-3-deoxy-L-pentonate -> 2,5-Dioxopentanoate + H2O  (cytoplasm)
   Genes: WP_000659858.1 or HPSH_RS00220

Benzoate degradation
1. 4-oxalocrotonate tautomerase, EC 5.3.2.6
   2-Hydroxymuconate <-> 4-Oxalocrotonate  (cytoplasm)
   Genes: HPSH_RS04610

Butanoate metabolism
1. 2-hydroxyglutarate dehydrogenase, EC 1.1.99.2
   2-Oxoglutarate + H+ + NADH <-> 2-hydroxyglutarate + NAD+  (cytoplasm)
   Genes: WP_000285133.1 or HPSH_RS00455

Zeatin biosynthesis
1. 2-Isopentenyl-diphosphate:ATP delta2-isopentenyltransferase
   ATP + Dimethylallyl diphosphate + H+ <-> Isopentenyladenosine-5-triphosphate + Diphosphate  (cytoplasm)
   Genes: HPSH_RS06020 or WP_000601401.1
2. 2-Isopentenyl-diphosphate:ADP delta2-isopentenyltransferase
   ADP + Dimethylallyl diphosphate + H+ <-> Isopnetenyladenosine-5-diphosphate + Diphosphate  (cytoplasm)
   Genes: HPSH_RS06020 or WP_000601401.1

Carbon fixation pathways in prokaryotes
1. 3-Hydroxypropionyl-CoA hydro-lyase
   3-hydroxypropanoyl-CoA(4-) <-> H2O + acryloyl-CoA(4-)  (cytoplasm)
   Genes: HPSH_RS05345 or WP_001124064.1

Plant polysaccharide degradation
1. UDP-apiose:apigenin 7-O-beta-D-glucoside 2-O-beta-D-apiofuranosyltransferase
   Apigenin 7-O-beta-D-glucoside + UDP-apiose <-> Apigenin 7-O-[beta-D-apiosyl-(1->2)-beta-D-glucoside] + H+ + UDP  (cytoplasm)
   Genes: HPSH_RS01380

Beta-alanine metabolism
1. Aminobutyraldehyde Dehydrogenase, EC 1.2.1.-, 1.2.1.19, 1.2.1.3
   4-Aminobutanal + H2O + NAD+ -> 4-Aminobutanoate + 2 H+ + NADH  (cytoplasm)
   Genes: WP_000860909.1 or HPSH_RS05785
2. Aspartate 1-Decarboxylase, EC 4.1.1.11, 4.1.1.15
   L-aspartate + H+ -> beta-alanine + CO2  (cytoplasm)
   Genes: 512562.5.34.peg

Steroid metabolism
1. Acetyl-CoA:cortisol O-acetyltransferase
   Acetyl-CoA + cortisol <-> CoA + Hydrocortisone acetate  (cytoplasm)
   Genes: WP_000886307.1

Nucleotide salvage pathway
1. Adenine Phosphoribosyltransferase, EC 2.4.2.7, 2.4.2.8
   Adenine + 5-Phospho-alpha-D-ribose 1-diphosphate -> AMP + Diphosphate  (cytoplasm)
   Genes: WP_001006117.1 or HPSH_RS03830
2. Guanine Phosphoribosyltransferase, EC 2.4.2.22, 2.4.2.7, 2.4.2.8
   Guanine + 5-Phospho-alpha-D-ribose 1-diphosphate -> GMP + Diphosphate  (cytoplasm)
   Genes: HPSH_RS03030

Atrazine degradation
1. biuret amidohydrolase
   Biuret + H2O <-> Allophanate + Ammonium  (cytoplasm)
   Genes: HPSH_RS02740 or WP_001185796.1
2. Biuret amidohydrolase
   Biuret + H2O + H+ <-> CO2 + Ammonium + Urea  (cytoplasm)
   Genes: HPSH_RS02740 or WP_001185796.1

Aminobenzoate degradation
1. Acylamide aminohydrolase, EC 3.5.1.4
   Benzamide + H2O -> benzoate + Ammonium  (cytoplasm)
   Genes: HPSH_RS01445

Transport, extracellular
1. Benzamide diffusion extracellular to periplasm
   Benzamide [extracellular] <-> Benzamide [periplasm]

C5-branched dibasic acid metabolism
1. (3S)-citryl-CoA oxaloacetate-lyase (acetyl-CoA-forming)
   (3S)-Citryl-CoA <-> Acetyl-CoA + H+ + Oxaloacetate  (cytoplasm)
   Genes: HPSH_RS01440 or WP_000182684.1

Oxidative phosphorylation
1. Cytochrome c peroxidase, EC 1.11.1.5
   2 Ferrocytochrome C + Hydrogen peroxide + 2 H+ -> 2 Ferricytochrome c + 2 H2O  (cytoplasm)
   Genes: WP_000881223.1
2. Inorganic Diphosphatase, EC 3.6.1.1
   H2O + Diphosphate -> H+ + 2 phosphate  (cytoplasm)
   Genes: HPSH_RS03585 or ppa

Squalene and cholesterol synthesis
1. Diphosphomevalonate Decarboxylase, Cytosol
   (R)-5-Diphosphomevalonate + ATP -> ADP + CO2 + Isopentenyl diphosphate + phosphate  (cytoplasm)
   Genes: WP_012443363.1
2. (2E,6E)-farnesyl-diphosphate diphosphate-lyase(alpha-farnesene-forming)
   Farnesyl diphosphate <-> alpha-Farnesene + Diphosphate  (cytoplasm)
   Genes: WP_001094046.1 or HPSH_RS03375

Bile acid metabolism
1. Glycodeoxycholate hydrolysis by bile salt hydrolase (EC 3.5.1.24), periplasmatic
   Glycodeoxycholic Acid + H2O -> deoxycholic acid + Glycine + H+  (periplasm)
2. Taurodeoxycholate hydrolysis by bile salt hydrolase (EC 3.5.1.24), periplasmatic
   H2O + Taurodeoxycholic acid -> deoxycholic acid + Taurine  (periplasm)

tRNA Charging
1. glutamyl-tRNA reductase, EC 1.2.1.70
   L-Glutamyl-tRNA(Glu) + H+ + NADPH -> L-Glutamate 1-semialdehyde + NADP+ + tRNA (Glu)  (cytoplasm)
   Genes: HPSH_RS01170 or WP_000418277.1
2. Glutamyl-tRNA synthetase, EC 6.1.1.17
   ATP + L-glutamate + tRNA (Glu) -> AMP + L-Glutamyl-tRNA(Glu) + Diphosphate  (cytoplasm)
   Genes: HPSH_RS02245

Glyoxylate and dicarboxylate metabolism
1. Glycolate oxidase, EC 1.1.3.15
   glycolate + O2 -> glyoxylate + Hydrogen peroxide  (cytoplasm)
   Genes: HPSH_RS04160
2. (S)-2-Hydroxy-acid:oxygen 2-oxidoreductase
   O2 + (S)-2-Hydroxy acid <-> 2-Oxocarboxylate + Hydrogen peroxide  (cytoplasm)
   Genes: HPSH_RS04160

Geraniol degradation
1. geranial:NAD+ oxidoreductase
   H2O + NAD+ + trans-Citral <-> Geranic acid + 2 H+ + NADH  (cytoplasm)
   Genes: HPSH_RS05785 or WP_000860909.1

Tetrahydrobiopterin metabolism
1. GTP Cyclohydrolase I, EC 3.5.4.16
   GTP + H2O -> 7,8-dihydroneopterin 3-triphosphate(4-) + Formate + H+  (cytoplasm)
   Genes: 512562.5.950_1.peg

Sphingolipid metabolism
1. Sphingomyelin Phosphodiesterase, EC 3.1.4.12
   H2O + sphingomyelin betaine -> choline phosphate(1-) + N-acylsphingosine + H+  (cytoplasm)
   Genes: HPSH_RS00495 or WP_000737606.1

Selenoamino acid metabolism
1. Cystathionine Gamma-Lyase, EC 4.4.1.1
   H2O + selenomethionine <-> 2-Oxobutanoate + Methaneselenol + Ammonium  (cytoplasm)
   Genes: 512562.5.102.peg
2. Selanocystathionine Beta-Synthase, EC 4.2.1.22
   Selenohomocysteine + L-serine -> H2O + Selenocystathionine  (cytoplasm)
   Genes: HPSH_RS00510

Histidine metabolism
1. iad[c] amidohydrolase, EC 3.5.1.4
   H2O + Indole-3-acetamide -> indole-3-acetate + Ammonium  (cytoplasm)
   Genes: HPSH_RS01445
2. Imidazolonepropionase, EC 3.5.2.7
   4-Imidazolone-5-propanoate + H2O -> N-Formimidoyl-L-glutamate + H+  (cytoplasm)
   Genes: WP_000604420.1 or HPSH_RS07450

Taurine and hypotaurine metabolism
1. 3-Sulfoalanine Carboxy-Lyase, EC 4.1.1.15, 4.1.1.29
   L-cysteate(1-) + H+ -> CO2 + Taurine  (cytoplasm)
   Genes: HPSH_RS04995 or WP_001158612.1
2. L-arginine:taurine amidinotransferase
   L-arginine + Taurine <-> Ornithine + Taurocyamine  (cytoplasm)
   Genes: WP_001155056.1 or HPSH_RS07230

Histone phosphorylation
1. [Protein]-L-serine epimerase
   Protein serine <-> [Protein]-D-serine  (cytoplasm)
   Genes: HPSH_RS03945 or WP_000690300.1
2. ATP:protein-L-histidine N(pi)-phosphotransferase
   ATP + Protein histidine -> ADP + H+ + Protein N-pros-phosphohistidine  (cytoplasm)
   Genes: HPSH_RS04520 or WP_000404836.1

Limonene and pinene degradation
1. cis-2-Methyl-5-isopropylhexa-2,5-dienal dehydrogenase
   cis-2-Methyl-5-isopropylhexa-2,5-dienal + H2O + NAD+ <-> cis-2-Methyl-5-isopropylhexa-2,5-dienoic acid + 2 H+ + NADH  (cytoplasm)
   Genes: WP_000860909.1 or HPSH_RS05785
2. trans-2-Methyl-5-isopropylhexa-2,5-dienal dehydrogenase
   H2O + NAD+ + trans-2-Methyl-5-isopropylhexa-2,5-dienal <-> 2 H+ + NADH + trans-2-Methyl-5-isopropylhexa-2,5-dienoic acid  (cytoplasm)
   Genes: HPSH_RS05785 or WP_000860909.1

Naphthalene degradation
1. Spore photoproduct lyase (EC 4.1.99.-)
   2-Methylnaphthalene + Fumarate -> Naphthyl-2-methyl-succinic acid  (cytoplasm)
   Genes: WP_000601468.1

Cyanoamino acid metabolism
1. (Z)-phenylacetaldehyde-oxime hydro-lyase
   (Z)-Phenylacetaldehyde oxime <-> Benzyl cyanide + H2O  (cytoplasm)
   Genes: HPSH_RS04690 or WP_000918001.1

Starch and sucrose metabolism
1. Sucrose:sucrose 1F-beta-D-fructosyltransferase
   2 Sucrose <-> 1F-beta-D-Fructosylsucrose + D-glucose  (cytoplasm)
   Genes: WP_000559466.1

Isoquinoline alkaloid biosynthesis
1. S-Adenosyl-L-methionine:unsaturated-phospholipid methyltransferase
   S-Adenosyl-L-methionine + Phospholipid olefinic fatty acid <-> S-Adenosyl-L-homocysteine + H+ + Phospholipid methylene fatty acid  (cytoplasm)
   Genes: HPSH_RS07170

Others
1. Peptide-methionine thioredoxin-disulfide S-oxidoreductase
   H2O + Peptide-L-methionine + Oxidized thioredoxin <-> Peptide-L-methionine (R)-S-oxide + Reduced thioredoxin  (cytoplasm)
   Genes: WP_000866560.1 or HPSH_RS01095

Unassigned
1. Isocitrate:NADP+ Oxidoreductase (Decarboxylating) Ec:1.1.1.42
   Isocitrate + NADP+ <-> oxalatosuccinate(3-) + H+ + NADPH  (cytoplasm)
   Genes: HPSH_RS00140
2. Oxalosuccinate:NADP+ Oxidoreductase (Decarboxylating) Ec:1.1.1.42
   oxalatosuccinate(3-) + H+ -> 2-Oxoglutarate + CO2  (cytoplasm)
   Genes: HPSH_RS00140

CoA catabolism
1. ATP:Pantothenate 4-Phosphotransferase, EC 2.7.1.33
   N-[(R)-pantothenoyl]-L-cysteinate + ATP <-> N-((R)-4-Phosphopantothenoyl)-L-cysteine + ADP + H+  (cytoplasm)
   Genes: WP_041199607.1

Bile acid synthesis
1. Alcohol Dehydrogenase Bile Acid Biosynthesis
   NAD+ + 5beta-cholestane-3alpha,7alpha,26-triol <-> H+ + NADH + 3alpha,7alpha-dihydroxy-5beta-cholestan-26-al  (cytoplasm)
   Genes: HPSH_RS05365